Sulfur metabolism in an organism or community that the file does not name
Subsystem of NT5025 (franciscozorrilla/melanie_screen_GEMs), a genome-scale metabolic model of an organism or community that the file does not name. It holds 3 reactions.
The model file names no subsystems; reactions are grouped by the subsystem or pathway that their identifiers have in BiGG, VMH, KEGG or MetaCyc, so a group may be only a fragment of its pathway.

1. Aminoacetaldehyde oxidation (ALDD31)
   Aminoacetaldehyde + H2O + Nicotinamide adenine dinucleotide → Glycine + 2 H+ + Nicotinamide adenine dinucleotide - reduced  (cytosol)

2. Metanesulfonate reductase  NADPH2 (MSULR), EC 1.8.2.2
   3 H2O + 3 Nicotinamide adenine dinucleotide phosphate + Methanethiol ⇌ 4 H+ + Methanesulfonate + 3 Nicotinamide adenine dinucleotide phosphate - reduced  (cytosol)

3. Sulfite reductase (NADPH2) (SULRi), EC 1.8.1.2
   5 H+ + 3 Nicotinamide adenine dinucleotide phosphate - reduced + Sulfite → 3 H2O + Hydrogen sulfide + 3 Nicotinamide adenine dinucleotide phosphate  (cytosol)